Styrene degradation - Shewanella sp. W3-18-1
KEGG pathway shw00643
Organism: Shewanella sp. W3-18-1 (Prokaryotes > Bacteria > other Gammaproteobacteria > Shewanella)
Derived from the reference map by orthology, which does not show that the pathway is active here.
Class: Metabolism > Xenobiotics biodegradation and metabolism

Reactions
* Homogentisate => 4-Maleylacetoacetate. Homogentisate + Oxygen <=> 4-Maleylacetoacetate (R02519, EC 1.13.11.5). Catalysed by homogentisate 1,2-dioxygenase: Sputw3181_2354.
* 4-Maleylacetoacetate <=> 4-Fumarylacetoacetate (R03181, EC 5.2.1.2). Catalysed by maleylacetoacetate isomerase: Sputw3181_2711.
* 4-Fumarylacetoacetate => Fumarate + Acetoacetate. Acetoacetate + Fumarate <=> 4-Fumarylacetoacetate + H2O (R01364, EC 3.7.1.2). Catalysed by fumarylacetoacetate (FAA) hydrolase: Sputw3181_2712.
* Acrylamide => Acrylic acid. Acrylic acid + Ammonia <=> Acrylamide + H2O (R05551, EC 3.5.1.4). Catalysed by amidase: Sputw3181_1251.
* 2-Phenylacetamide => Phenylacetic acid. 2-Phenylacetamide + H2O <=> Phenylacetic acid + Ammonia (R02540, EC 3.5.1.4). Catalysed by amidase: Sputw3181_1251.
